Cardiolipin Biosynthesis CL(10:0/i-13:0/18:0/i-21:0) (PW182427)

Organism: Homo sapiens
Category: Metabolic

Description
Cardiolipin (CL) is an important component of the inner mitochondrial membrane where it constitutes about 20% of the total lipid composition. It is essential for the optimal function of numerous enzymes that are involved in mitochondrial energy metabolism (Wikipedia). Cardiolipin biosynthesis occurs mainly in the mitochondria, but there also exists an alternative synthesis route for CDP-diacylglycerol that takes place in the endoplasmic reticulum. This second route may supplement this pathway. All membrane-localized enzymes are coloured dark green in the image. First, dihydroxyacetone phosphate (or glycerone phosphate) from glycolysis is used by the cytosolic enzyme glycerol-3-phosphate dehydrogenase [NAD(+)] to synthesize sn-glycerol 3-phosphate. Second, the mitochondrial outer membrane enzyme glycerol-3-phosphate acyltransferase esterifies an acyl-group to the sn-1 position of sn-glycerol 3-phosphate to form 1-acyl-sn-glycerol 3-phosphate (lysophosphatidic acid or LPA). Third, the enzyme 1-acyl-sn-glycerol-3-phosphate acyltransferase converts LPA into phosphatidic acid (PA or 1,2-diacyl-sn-glycerol 3-phosphate) by esterifying an acyl-group to the sn-2 position of the glycerol backbone. PA is then transferred to the inner mitochondrial membrane to continue cardiolipin synthesis. Fourth, magnesium-dependent phosphatidate cytidylyltransferase catalyzes the conversion of PA into CDP-diacylglycerol. Fifth, CDP-diacylglycerol--glycerol-3-phosphate 3-phosphatidyltransferase synthesizes phosphatidylglycerophosphate (PGP). Sixth, phosphatidylglycerophosphatase and protein-tyrosine phosphatase dephosphorylates PGP to form phosphatidylglycerol (PG). Last, cardiolipin synthase catalyzes the synthesis of cardiolipin by transferring a phosphatidyl group from a second CDP-diacylglycerol to PG. It requires a divalent metal cation cofactor.

References
PMID 16678169, PMID 21173190, PMID 22409430, PMID 18238778, PMID 16460752